R_reduced_model_CF_WT_P4_Bio143 (LewisLabUCSD/iCHO3K): BIOMASS
Organism: an organism or community that the file does not name
15 reactions and 97 genes.

- atp c10h12n5o13p3 + h2o -> proton + phosphate + adp c10h12n5o10p2 in the cytosol. ATP maintenance (EC 3.6.1.15, 3.6.1.3, 3.6.1.5), encoded by Entpd8 or Entpd1 or Entpd3 or Ntpcr.
- 1.372 atp c10h12n5o13p3 + 0.2935 datp c10h12n5o12p3 + 0.2065 dctp c9h12n3o13p3 + 0.2065 dgtp c10h12n5o13p3 + 0.2935 dttp c10h13n2o14p3 + 1.372 h2o -> DNA + 1.372 proton + 1.372 adp c10h12n5o10p2 + 1.372 phosphate + diphosphate in the nucleus. Dna-Directed DNA Polymerase, encoded by Rev3l and Pola2 and Polq and Pold1 and Polb and Pold3 and Pole2 and Poli and Pola1 and Pold2 and Rfc5 and Tent4a and LOC103163165 and Polk and Polm and Poln and Polg and Pole3 and Poll and Polh and Pold4 and Pole and Polg2 and Mybbp1a.
- 29.8303 atp c10h12n5o13p3 [cytosol] + 29.8303 h2o [cytosol] + 0.0954 DNA [nucleus] + 0.025686 glycogen, structure 2 (glycogenin-1,6-{7[1,4-glc], 4[1,4-glc]}) [cytosol] + 4.8676 Biomass Protein [cytosol] + rna (biomass) [cytosol] + 0.195325 Biomass Lipids [cytosol] -> 29.8303 proton [cytosol] + 29.8303 phosphate [cytosol] + 29.8303 adp c10h12n5o10p2 [cytosol]. biomass function of CHO non-producing cell line, no gene assigned.
- 0.0867 DNA [nucleus] + 0.025686 glycogen, structure 2 (glycogenin-1,6-{7[1,4-glc], 4[1,4-glc]}) [cytosol] + 0.1733 rna (biomass) CHO-S Cell Line [cytosol] + 0.1726 Biomass Lipids CHO-S Cell Line [cytosol] + 4.1323 Biomass Protein for CHO-S Cell Line [cytosol] ->. biomass function of CHO-S WT cell line, no gene assigned.
- 1.372 atp c10h12n5o13p3 + 0.2935 datp c10h12n5o12p3 + 0.2065 dctp c9h12n3o13p3 + 0.2065 dgtp c10h12n5o13p3 + 0.2935 dttp c10h13n2o14p3 + 1.372 h2o -> 1.372 proton + dna (producer) + 1.372 adp c10h12n5o10p2 + 1.372 phosphate + diphosphate in the nucleus. Dna-Directed DNA Polymerase, encoded by Rev3l and Pola2 and Polq and Pold1 and Polb and Pold3 and Pole2 and Poli and Pola1 and Pold2 and Rfc5 and Tent4a and LOC103163165 and Polk and Polm and Poln and Polg and Pole3 and Poll and Polh and Pold4 and Pole and Polg2 and Mybbp1a.
- 29.8303 atp c10h12n5o13p3 [cytosol] + 29.8303 h2o [cytosol] + 0.025686 glycogen, structure 2 (glycogenin-1,6-{7[1,4-glc], 4[1,4-glc]}) [cytosol] + 0.08398 dna (producer) [nucleus] + 5.27194 Biomass Producing Protein [cytosol] + rna (biomass) [cytosol] + 0.18058 Biomass Producing Lipids [cytosol] -> 29.8303 proton [cytosol] + 29.8303 phosphate [cytosol] + 29.8303 adp c10h12n5o10p2 [cytosol]. biomass function of CHO producing cell line, no gene assigned.
- 0.0146 1-alkyl 2-acylglycerol 3-phosphocholine [cytosol] + 0.167875 chsterol c [cytosol] + 0.010113 cardiolipin [cytosol] + 0.00685 Diacylglycerol [cytosol] + 0.0011 lysophosphatidylethanolamine [cytosol] + 0.0234 phosphatidate(2-) [cytosol] + 0.01535 1-phosphatidyl-1d-myo-inositol(1-) [cytosol] + 0.321388 phosphatidylcholine [cytosol] + 0.151313 phosphatidylethanolamine [cytosol] + 0.0186 phosphatidylglycerol(1-) [extracellular space] + 0.041225 phosphatidylserine [cytosol] + 0.214088 sphingomyelin betaine [cytosol] + 0.0141 triglyceride [cytosol] -> Biomass Lipids [cytosol]. Lipid synthesis, no gene assigned.
- 0.0113 1-alkyl 2-acylglycerol 3-phosphocholine [cytosol] + 0.1731 chsterol c [cytosol] + 0.011 cardiolipin [cytosol] + 0.0068 Diacylglycerol [cytosol] + 0.0008 lysophosphatidylethanolamine [cytosol] + 0.0181 phosphatidate(2-) [cytosol] + 0.0122 1-phosphatidyl-1d-myo-inositol(1-) [cytosol] + 0.3263 phosphatidylcholine [cytosol] + 0.1586 phosphatidylethanolamine [cytosol] + 0.016 phosphatidylglycerol(1-) [extracellular space] + 0.0407 phosphatidylserine [cytosol] + 0.2251 sphingomyelin betaine [cytosol] + 0.001 triglyceride [cytosol] -> Biomass Lipids CHO-S Cell Line [cytosol]. Lipid synthesis for CHO-S WT Cell Line, no gene assigned.
- 0.0111 1-alkyl 2-acylglycerol 3-phosphocholine [cytosol] + 0.1691 chsterol c [cytosol] + 0.0106 cardiolipin [cytosol] + 0.00712 Diacylglycerol [cytosol] + 0.0011 lysophosphatidylethanolamine [cytosol] + 0.0238 phosphatidate(2-) [cytosol] + 0.0158 1-phosphatidyl-1d-myo-inositol(1-) [cytosol] + 0.327 phosphatidylcholine [cytosol] + 0.1527 phosphatidylethanolamine [cytosol] + 0.0183 phosphatidylglycerol(1-) [extracellular space] + 0.0422 phosphatidylserine [cytosol] + 0.2105 sphingomyelin betaine [cytosol] + 0.0107 triglyceride [cytosol] -> Biomass Producing Lipids [cytosol]. Lipid synthesis, producer, no gene assigned.
- 0.0625 l-argininium(1+) + 0.0511 l-aspartate(1-) + 1.306 atp c10h12n5o13p3 + 0.0511 l-asparagine + 2.306 h2o + 0.0645 l-glutamine + 0.0645 l-glutamate(1-) + 0.0771 l-alanine + 0.0543625 l-proline + 0.01845 l-methionine + 0.0182375 l-histidine + 0.0656 l-serine + 0.088025 glycine + 0.050425 l-threonine + 0.0202 l-cysteine + 0.038 l-isoleucine + 0.083 l-leucine + 0.0716 l-lysinium(1+) + 0.0337 l-phenylalanine + 0.0083 l-tryptophan + 0.0275125 l-tyrosine + 0.0518 l-valine + 2 gtp c10h12n5o14p3 -> amp c10h12n5o7p + 3.306 proton + diphosphate + 2.306 phosphate + 0.306 adp c10h12n5o10p2 + Biomass Protein + 2 gdp c10h12n5o11p2 in the cytosol. Protein synthesis, encoded by (Eif4g1 or Eif4g2 or Eif4g3) and Eif4e and Eif4ebp1 and Eif4ebp2 and Eif4ebp3 and Eif4e2 and Eif4e3 and Eif4e1b and (Eif4a1 or Eif4a3 or Eif4a2) and Eif3f and Eif4h and Eif4b and Eif3a and Eif3b and Eif3e and Eif3i and Eif3h and Eif3g and Eif3m and Eif3k and Eif3l and (Eef1a1 or Eef1a2) and Eef1b2 and Eef1d and Eef1e1 and Eef1g and Eef2.
- 0.0614 l-argininium(1+) + 0.0527 l-aspartate(1-) + 1.306 atp c10h12n5o13p3 + 0.0527 l-asparagine + 2.306 h2o + 0.0658 l-glutamine + 0.0658 l-glutamate(1-) + 0.0763 l-alanine + 0.0549 l-proline + 0.019 l-methionine + 0.0187 l-histidine + 0.0665 l-serine + 0.0851 glycine + 0.0506 l-threonine + 0.02 l-cysteine + 0.0371 l-isoleucine + 0.0813 l-leucine + 0.0717 l-lysinium(1+) + 0.0334 l-phenylalanine + 0.0083 l-tryptophan + 0.0284 l-tyrosine + 0.0503 l-valine + 2 gtp c10h12n5o14p3 -> amp c10h12n5o7p + 3.306 proton + diphosphate + 2.306 phosphate + 0.306 adp c10h12n5o10p2 + Biomass Protein for CHO-S Cell Line + 2 gdp c10h12n5o11p2 in the cytosol. Protein synthesis for CHO-S WT Cell Line, encoded by (Eif4g1 or Eif4g2 or Eif4g3) and Eif4e and Eif4ebp1 and Eif4ebp2 and Eif4ebp3 and Eif4e2 and Eif4e3 and Eif4e1b and (Eif4a1 or Eif4a3 or Eif4a2) and Eif3f and Eif4h and Eif4b and Eif3a and Eif3b and Eif3e and Eif3i and Eif3h and Eif3g and Eif3m and Eif3k and Eif3l and (Eef1a1 or Eef1a2) and Eef1b2 and Eef1d and Eef1e1 and Eef1g and Eef2.
- 0.06132 l-argininium(1+) + 0.0509 l-aspartate(1-) + 1.306 atp c10h12n5o13p3 + 0.0509 l-asparagine + 2.306 h2o + 0.0646 l-glutamine + 0.0646 l-glutamate(1-) + 0.0783 l-alanine + 0.05268 l-proline + 0.0186 l-methionine + 0.0162 l-histidine + 0.0638 l-serine + 0.0899 glycine + 0.0492 l-threonine + 0.02074 l-cysteine + 0.04026 l-isoleucine + 0.0838 l-leucine + 0.07216 l-lysinium(1+) + 0.0334 l-phenylalanine + 0.0083 l-tryptophan + 0.0258 l-tyrosine + 0.0546 l-valine + 2 gtp c10h12n5o14p3 -> amp c10h12n5o7p + 3.306 proton + diphosphate + 2.306 phosphate + 0.306 adp c10h12n5o10p2 + Biomass Producing Protein + 2 gdp c10h12n5o11p2 in the cytosol. Protein synthesis, encoded by (Eif4g1 or Eif4g2 or Eif4g3) and Eif4e and Eif4ebp1 and Eif4ebp2 and Eif4ebp3 and Eif4e2 and Eif4e3 and Eif4e1b and (Eif4a1 or Eif4a3 or Eif4a2) and Eif3f and Eif4h and Eif4b and Eif3a and Eif3b and Eif3e and Eif3i and Eif3h and Eif3g and Eif3m and Eif3k and Eif3l and (Eef1a1 or Eef1a2) and Eef1b2 and Eef1d and Eef1e1 and Eef1g and Eef2.
- 0.104535 atp c10h12n5o13p3 + 0.102935 gtp c10h12n5o14p3 + 0.097355 ctp c9h12n3o14p3 + 0.085376 Uridine 5'-triphosphate -> 0.3902 diphosphate + rna (biomass) in the cytosol. RNA synthesis, encoded by LOC100766101 and Polr3b and Polr2b and Polr3e and Polr1a and Papola and Polr2e and Polrmt and Polr2f and Polr2c and LOC100759832 and Polr3g and Papolg and Polr1b and Polr3gl and Polr3f and Polr1e and Polr2d and Polr2k and Polr3a and Polr2h and Tent2 and Polr2g and Polr3d and Polr1c and Polr2l and Polr3c and Polr1d and Papolb and Ripor1 and Polr1h and Tut7 and Tut4 and Tut1 and Polr2a and Pnpt1 and LOC100759490.
- 0.6679 atp c10h12n5o13p3 + 0.4 h2o + 0.2638 gtp c10h12n5o14p3 + 0.2495 ctp c9h12n3o14p3 + 0.2188 Uridine 5'-triphosphate -> 0.4 proton + diphosphate + 0.4 phosphate + 0.4 adp c10h12n5o10p2 + rna (biomass) CHO-S Cell Line in the cytosol. RNA synthesis for CHO-S WT Cell Line, no gene assigned.
- 0.041679 atp c10h12n5o13p3 + 0.041041 gtp c10h12n5o14p3 + 0.038816 ctp c9h12n3o14p3 + 0.03404 Uridine 5'-triphosphate -> 0.1556 diphosphate + rna (biomass) in the cytosol. RNA synthesis, encoded by LOC100766101 and Polr3b and Polr2b and Polr3e and Polr1a and Papola and Polr2e and Polrmt and Polr2f and Polr2c and LOC100759832 and Polr3g and Papolg and Polr1b and Polr3gl and Polr3f and Polr1e and Polr2d and Polr2k and Polr3a and Polr2h and Tent2 and Polr2g and Polr3d and Polr1c and Polr2l and Polr3c and Polr1d and Papolb and Ripor1 and Polr1h and Tut7 and Tut4 and Tut1 and Polr2a and Pnpt1 and LOC100759490.